A KEGG organism pathway
Organism: Nostoc sp. UHCC 0302 (Prokaryotes > Bacteria > Cyanobacteriota > Nostoc)
Genes are placed on KEGG's reference pathway by orthology. The organism may not use every step.
Only part of this genome's gene assignments is listed here.

## Reactions
Taurine => 5-L-Glutamyl-taurine. (5-L-Glutamyl)-peptide + Taurine <=> Peptide + 5-L-Glutamyl-taurine (R01687, EC 2.3.2.2). Catalysed by gamma-glutamyltranspeptidase / glutathione hydrolase: ggt (WKK05_35835).
L-Alanine <=> Pyruvate. L-Alanine + NAD+ + H2O <=> Pyruvate + Ammonia + NADH + H+ (R00396, EC 1.4.1.1). Catalysed by alanine dehydrogenase: ald (WKK05_21020).

Name of this pathway: Taurine and hypotaurine metabolism - Nostoc sp. UHCC 0302
KEGG pathway nosz00430
Class: Metabolism > Metabolism of other amino acids
